Result_N_pharaonis_iOG654 (ankueken/SCC), a genome-scale metabolic model of an organism or community that the file does not name: subsystems with one or two reactions
The model file names no subsystems; reactions are grouped by the subsystem or pathway that their identifiers have in BiGG, VMH, KEGG or MetaCyc, so a group may be only a fragment of its pathway.

Streptomycin biosynthesis
1. 2.7.7.24
   D-Glucose 1-phosphate + dTTP → Pyrophosphate + dTDPglucose
2. 2.7.7.24
   Pyrophosphate + dTDPglucose → D-Glucose 1-phosphate + dTTP

gluconeogenesis III
1. D-Glucose-6-phosphate phosphohydrolase
   H2O + alpha-D-Glucose 6-phosphate → Orthophosphate + D-Glucose

superpathway of branched chain amino acid biosynthesis
1. 1.1.1.86
   NADP+ + (R)-2,3-Dihydroxy-3-methylbutanoate → NADPH + (S)-2-Acetolactate + H+
2. 1.1.1.86
   NADPH + (S)-2-Acetolactate + H+ → NADP+ + (R)-2,3-Dihydroxy-3-methylbutanoate

Fatty acid biosynthesis
1. Palmitate:CoA ligase (AMP-forming)
   Hexadecanoic acid + CoA + ATP → Pyrophosphate + AMP + H+ + Palmitoyl-CoA
2. Palmitate:CoA ligase (AMP-forming)
   Pyrophosphate + AMP + H+ + Palmitoyl-CoA → Hexadecanoic acid + CoA + ATP

Sulfur metabolism
1. Adenosine 3',5'-bisphosphate,sulfite:oxidized-thioredoxin
   Thioredoxin + 3'-Phosphoadenylyl sulfate → Oxidized thioredoxin + Adenosine 3',5'-bisphosphate + 2 H+ + Sulfite
2. 1.8.7.1
   6 Reduced ferredoxin + H+ + Sulfite → 6 Oxidized ferredoxin + 3 H2O + Hydrogen sulfide

Amino sugar and nucleotide sugar metabolism
1. Acetyl-CoA:D-glucosamine-6-phosphate N-acetyltransferase
   D-Glucosamine 6-phosphate + Acetyl-CoA → CoA + N-Acetyl-D-glucosamine 6-phosphate

L-lysine biosynthesis I
1. L-Aspartate-4-semialdehyde hydro-lyase (adding pyruvate and
   L-Aspartate 4-semialdehyde + Pyruvate → 2 H2O + L-2,3-Dihydrodipicolinate
2. L-Aspartate-4-semialdehyde hydro-lyase (adding pyruvate and
   2 H2O + L-2,3-Dihydrodipicolinate → L-Aspartate 4-semialdehyde + Pyruvate

Synthesis and degradation of ketone bodies
1. (S)-3-Hydroxy-3-methylglutaryl-CoA acetoacetyl-CoA-lyase
   CoA + (S)-3-Hydroxy-3-methylglutaryl-CoA + H+ → H2O + Acetoacetyl-CoA + Acetyl-CoA
2. (S)-3-Hydroxy-3-methylglutaryl-CoA acetoacetyl-CoA-lyase
   H2O + Acetoacetyl-CoA + Acetyl-CoA → CoA + (S)-3-Hydroxy-3-methylglutaryl-CoA + H+

Taurine and hypotaurine metabolism
1. Acetyl-CoA:orthophosphate acetyltransferase
   Orthophosphate + Acetyl-CoA → Acetyl phosphate + CoA
2. Acetyl-CoA:orthophosphate acetyltransferase
   Acetyl phosphate + CoA → Orthophosphate + Acetyl-CoA

Thiamine metabolism
1. 3.6.1.15
   H2O + Thiamin diphosphate → Orthophosphate + Thiamin monophosphate + H+
2. 2.7.4.16
   ATP + Thiamin monophosphate → ADP + Thiamin diphosphate

Retinol metabolism
1. beta-Carotene:oxygen 15,15'-oxidoreductase (bond-cleaving)
   Oxygen + beta-Carotene → 2 Retinal

Carbon fixation in photosynthetic organisms
1. 4.1.1.39
   CO2 + H2O + D-Ribulose 1,5-bisphosphate → 2 3-Phospho-D-glycerate + 2 H+

Pentose and glucuronate interconversions
1. UTP:alpha-D-glucose-1-phosphate uridylyltransferase
   D-Glucose 1-phosphate + UTP → Pyrophosphate + UDPglucose
2. UTP:alpha-D-glucose-1-phosphate uridylyltransferase
   Pyrophosphate + UDPglucose → D-Glucose 1-phosphate + UTP

(aminomethyl)phosphonate degradation
1. 3.6.1.1
   Pyrophosphate + H2O → 2 Orthophosphate